Pathway: Selenocompound metabolism - Acetivibrio thermocellus DSM 1313
KEGG pathway ctx00450
Organism: Acetivibrio thermocellus DSM 1313 (Prokaryotes > Bacteria > Clostridia > Acetivibrio)
The steps and any description are KEGG's general ones. This genome's genes are matched to them by orthology.
Class: Metabolism > Metabolism of other amino acids

[Reactions]
* Selenate => Adenylyl selenate. ATP + Selenate <=> Diphosphate + Adenylyl selenate (R04929, EC 2.7.7.4). Catalysed by bifunctional enzyme CysN/CysC: Clo1313_0120; sulfate adenylyltransferase subunit 2: Clo1313_0119.
* L-Selenocysteine => L-Selenocystathionine. O-Phosphorylhomoserine + L-Selenocysteine <=> L-Selenocystathionine + Orthophosphate (R04944, EC 2.5.1.48). Catalysed by cystathionine gamma-synthase: Clo1313_0388.
* L-Selenocystathionine => Selenohomocysteine. L-Selenocystathionine + H2O <=> Selenohomocysteine + Ammonia + Pyruvate (R04941, EC 4.4.1.13). Catalysed by cysteine-S-conjugate beta-lyase: Clo1313_2325; cysteine-S-conjugate beta-lyase: Clo1313_0389.
* Selenohomocysteine => L-Selenomethionine. Selenohomocysteine + 5-Methyltetrahydropteroyltri-L-glutamate <=> L-Selenomethionine + Tetrahydropteroyltri-L-glutamate (R09365, EC 2.1.1.13). Catalysed by 5-methyltetrahydrofolate--homocysteine methyltransferase: Clo1313_1581.
* L-Selenomethionine => Selenomethionyl-tRNA(Met). ATP + L-Selenomethionine + tRNA(Met) <=> AMP + Diphosphate + Selenomethionyl-tRNA(Met) (R04773, EC 6.1.1.10). Catalysed by methionyl-tRNA synthetase: Clo1313_2754.
* L-Selenocysteine => L-Selenocystathionine. O-Succinyl-L-homoserine + L-Selenocysteine <=> L-Selenocystathionine + Succinate (R04946, EC 2.5.1.48). Catalysed by cystathionine gamma-synthase: Clo1313_0388.
* Selenite => Hydrogen selenide. Hydrogen selenide + 3 NADP+ + 3 H2O <=> Selenite + 3 NADPH + 5 H+ (R03596, EC 1.8.1.9). Catalysed by thioredoxin reductase (NADPH): Clo1313_2617, Clo1313_2618.
* Methylselenic acid => Methaneselenol. 2 NADPH + 2 H+ + Methylselenic acid <=> 2 NADP+ + 2 H2O + Methaneselenol (R09372, EC 1.8.1.9). Catalysed by thioredoxin reductase (NADPH): Clo1313_2617, Clo1313_2618.
